Cardiolipin Biosynthesis CL(12:0/14:1(11Z)/14:1(9Z)/20:0) (PW006374)

Organism: Saccharomyces cerevisiae S288C
Source: YMDB

Proteins:
Probable 1-acyl-sn-glycerol-3-phosphate acyltransferase (SLC1, YDL052C, P33333); Glycerol-3-phosphate O-acyltransferase 1 (GPT1, YBL011W, P32784); Glycerol-3-phosphate O-acyltransferase 2 (GPT2, YKR067W, P36148); Lysophospholipid acyltransferase (ALE1, YOR175C, Q08548); CDP-diacylglycerol--glycerol-3-phosphate 3-phosphatidyltransferase (PGS1, YCL004W, P25578); Phosphatidate cytidylyltransferase (CDS1, YBR029C, P38221); Cardiolipin synthase (CRD1, YDL142C, Q07560); Lipase 5 (TGL5, YOR081C, Q12043); Lipase 4 (TGL4, YKR089C, P36165); Phosphatidylglycerophosphatase GEP4, mitochondrial (GEP4, YHR100C, P38812); Taz1p (N1NWI7); Cld1p (N1P9W4); Mitochondrial distribution and morphology protein 35 (MDM35, YKL053C-A, O60200); Mitochondrial distribution and morphology protein 10 (MDM10, YAL010C, P18409); Maintenance of mitochondrial morphology protein 1 (MMM1, YLL006W, P41800); Mitochondrial distribution and morphology protein 34 (MDM34, YGL219C, P53083); Phosphatidate cytidylyltransferase, mitochondrial (TAM41, YGR046W, P53230); Protein UPS1, mitochondrial (UPS1, YLR193C, Q05776); Lysophosphatidic acid:oleoyl-CoA acyltransferase 1 (LOA1, YPR139C, Q06508); Mitochondrial distribution and morphology protein 12 (MDM12, YOL009C, Q92328)

Metabolites:
Coenzyme A; Glycerol 3-phosphate; Pyrophosphate; LPA(16:0/0:0); Cytidine triphosphate; Palmityl-CoA; Dihydroxyacetone phosphate; Cytidine monophosphate; NADPH; NADP; hexadec-2-enoyl-CoA; palmitoyl-CoA; hydron; water; phosphate; PA(16:0/16:1(9Z)); CL(12:0/14:1(11Z)/14:1(9Z)/20:0); 1-MLCL(0:0/16:0/16:0/16:0); 2-MLCL(16:0/16:0/16:0/0:0); CDP-DG(12:0/14:1(11Z)); CDP-DG(14:1(9Z)/20:0); PA(12:0/14:1(11Z)); PGP(16:0/16:0); PG(16:0/16:0); Glycerone phosphate

Reactions of these enzymes among the pathway's metabolites:
1. PA(12:0/14:1(11Z)) + Hydrogen Ion + Cytidine triphosphate => Pyrophosphate + CDP-DG(12:0/14:1(11Z)); enzyme: Phosphatidate cytidylyltransferase (CDS1), Phosphatidate cytidylyltransferase, mitochondrial (TAM41)
2. CDP-DG(12:0/14:1(11Z)) + Glycerol 3-phosphate => PGP(16:0/16:0) + Hydrogen Ion + Cytidine monophosphate; enzyme: CDP-diacylglycerol--glycerol-3-phosphate 3-phosphatidyltransferase (PGS1)
3. PGP(16:0/16:0) + water => phosphate + PG(16:0/16:0); enzyme: Phosphatidylglycerophosphatase GEP4, mitochondrial (GEP4)
4. PG(16:0/16:0) + CDP-DG(14:1(9Z)/20:0) => Cytidine monophosphate + Hydrogen Ion + CL(12:0/14:1(11Z)/14:1(9Z)/20:0); enzyme: Cardiolipin synthase (CRD1)
5. CL(12:0/14:1(11Z)/14:1(9Z)/20:0) => 1-MLCL(0:0/16:0/16:0/16:0); enzyme: Cld1p (N1P9W4)
6. 2-MLCL(16:0/16:0/16:0/0:0) => CL(12:0/14:1(11Z)/14:1(9Z)/20:0); enzyme: Taz1p (N1NWI7)